Cardiolipin Biosynthesis CL(22:5(7Z,10Z,13Z,16Z,19Z)/22:5(7Z,10Z,13Z,16Z,19Z)/22:5(4Z,7Z,10Z,13Z,16Z)/18:4(6Z,9Z,12Z,15Z)) (SMP0342334)

Organism: Mus musculus
Category: Metabolite Pathway / Metabolic

Summary
Cardiolipin (CL) is an important component of the inner mitochondrial membrane where it constitutes about 20% of the total lipid composition. It is essential for the optimal function of numerous enzymes that are involved in mitochondrial energy metabolism (Wikipedia). Cardiolipin biosynthesis occurs mainly in the mitochondria, but there also exists an alternative synthesis route for CDP-diacylglycerol that takes place in the endoplasmic reticulum. This second route may supplement this pathway. All membrane-localized enzymes are coloured dark green in the image. First, dihydroxyacetone phosphate (or glycerone phosphate) from glycolysis is used by the cytosolic enzyme glycerol-3-phosphate dehydrogenase [NAD(+)] to synthesize sn-glycerol 3-phosphate. Second, the mitochondrial outer membrane enzyme glycerol-3-phosphate acyltransferase esterifies an acyl-group to the sn-1 position of sn-glycerol 3-phosphate to form 1-acyl-sn-glycerol 3-phosphate (lysophosphatidic acid or LPA). Third, the enzyme 1-acyl-sn-glycerol-3-phosphate acyltransferase converts LPA into phosphatidic acid (PA or 1,2-diacyl-sn-glycerol 3-phosphate) by esterifying an acyl-group to the sn-2 position of the glycerol backbone. PA is then transferred to the inner mitochondrial membrane to continue cardiolipin synthesis. Fourth, magnesium-dependent phosphatidate cytidylyltransferase catalyzes the conversion of PA into CDP-diacylglycerol. Fifth, CDP-diacylglycerol--glycerol-3-phosphate 3-phosphatidyltransferase synthesizes phosphatidylglycerophosphate (PGP). Sixth, phosphatidylglycerophosphatase and protein-tyrosine phosphatase dephosphorylates PGP to form phosphatidylglycerol (PG). Last, cardiolipin synthase catalyzes the synthesis of cardiolipin by transferring a phosphatidyl group from a second CDP-diacylglycerol to PG. It requires a divalent metal cation cofactor.

References
PMID 3027100, PMID 3755721, PMID 3015943, PMID 1721057, PMID 16682971, PMID 16141072